Sphingolipid metabolism in Saccharomyces cerevisiae S288C
Subsystem of cerevisiaeMod3accoa (notblank/Sacaromises-B-and-C), a genome-scale metabolic model of Saccharomyces cerevisiae S288C. It holds 63 reactions and 21 genes.
The model file names no subsystems; reactions are grouped by the subsystem or pathway that their identifiers have in BiGG, VMH, KEGG or MetaCyc, so a group may be only a fragment of its pathway.

1. Sphingoid base phosphate phosphatase  sphinganine 1 phosphatase   endoplasmic reticulum, EC 3.1.3, 3.1.3.-, 3.1.3.4
   H2O + Sphinganine 1 phosphate → Phosphate + Sphinganine  (endoplasmic reticulum)
   Genes: LCB3 [YJL134W] or YSR3 [YKR053C]

2. Ceramide 1 synthase  24C   endoplasmic reticular
   Sphinganine + Tetracosanoyl CoA n C240CoA → Ceramide 1 Sphinganinen C240 + CoA + H+  (endoplasmic reticulum)
   Genes: LAG1 [YHL003C] or LAC1 [YKL008C] or YDC1 [YPL087W]

3. Alkaline ceramidase  ceramide 1   endoplasmic reticulum
   Ceramide 1 Sphinganinen C240 + CoA + H+ → Sphinganine + Tetracosanoyl CoA n C240CoA  (endoplasmic reticulum)
   Genes: YDC1 [YPL087W]

4. Ceramide 1 synthase  26C   endoplasmic reticular
   Hexacosanoyl CoA n C260CoA + Sphinganine → Ceramide 1 Sphinganinen C260 + CoA + H+  (endoplasmic reticulum)
   Genes: LAG1 [YHL003C] or LAC1 [YKL008C] or YDC1 [YPL087W]

5. Alkaline ceramidase  ceramide 1   endoplasmic reticulum
   Ceramide 1 Sphinganinen C260 + CoA + H+ → Hexacosanoyl CoA n C260CoA + Sphinganine  (endoplasmic reticulum)
   Genes: YDC1 [YPL087W]

6. Ceramide 2 synthase  26C   endoplasmic reticular
   Hexacosanoyl CoA n C260CoA + Phytosphingosine → Ceramide 2 Phytosphingosinen C260 + CoA + H+  (endoplasmic reticulum)
   Genes: LAG1 [YHL003C] or LAC1 [YKL008C] or YPC1 [YBR183W]

7. Alkaline ceramidase  ceramide 2   endoplasmic reticulum
   Ceramide 2 Phytosphingosinen C260 + CoA + H+ → Hexacosanoyl CoA n C260CoA + Phytosphingosine  (endoplasmic reticulum)
   Genes: YDC1 [YPL087W] or YPC1 [YBR183W]

8. Ceramide 2 synthase  24C   endoplasmic reticular
   Phytosphingosine + Tetracosanoyl CoA n C240CoA → Ceramide 2 Phytosphingosinen C240 + CoA + H+  (endoplasmic reticulum)
   Genes: LAG1 [YHL003C] or LAC1 [YKL008C] or YPC1 [YBR183W]

9. Alkaline ceramidase  ceramide 2   endoplasmic reticulum
   Ceramide 2 Phytosphingosinen C240 + CoA + H+ → Phytosphingosine + Tetracosanoyl CoA n C240CoA  (endoplasmic reticulum)
   Genes: YDC1 [YPL087W] or YPC1 [YBR183W]

10. Sphingoid base phosphate phosphatase  phytosphingosine 1 phosphate   endoplasmic reticulum, EC 3.1.3
   H2O + Phytosphingosine 1 phosphate → Phosphate + Phytosphingosine  (endoplasmic reticulum)
   Genes: LCB3 [YJL134W] or YSR3 [YKR053C]

11. Serine C palmitoyltransferase, EC 2.3.1.50
   H+ + Palmitoyl-CoA (n-C16:0CoA) + L-Serine → 3 Dehydrosphinganine + CO2 + CoA  (cytosol)
   Genes: (LCB2 [YDR062W] and LCB1 [YMR296C]) and TSC3 [YBR058C_A]

12. 3 Dehydrosphinganine reductase, EC 1.1.1.102
   3 Dehydrosphinganine + H+ + NADPH → NADP+ + Sphinganine  (cytosol)
   Genes: TSC10 [YBR265W]

13. Ceramide 1 synthase  24C
   Sphinganine + Tetracosanoyl CoA n C240CoA → Ceramide 1 Sphinganinen C240 + CoA + H+  (cytosol)
   Genes: LAC1 [YKL008C] or LAG1 [YHL003C]

14. Ceramide 1 hydroxylase  24C
   Ceramide 1 Sphinganinen C240 + H+ + NADPH + O2 → Ceramide 2 Phytosphingosinen C240 + H2O + NADP+  (cytosol)
   Genes: SUR2 [YDR297W]

15. Ceramide 3 synthase  24C
   Ceramide 2 Phytosphingosinen C240 + H+ + NADPH + O2 → Ceramide 3 Phytosphingosinen C240OH + H2O + NADP+  (cytosol)
   Genes: SCS7 [YMR272C]

16. Inositol phosphorylceramide synthase  ceramide 3  24C   yeast specific
   Ceramide 3 Phytosphingosinen C240OH + 0.01 Phosphatidyl 1D myo inositol yeast specific → 0.01 1 2 Diacylglycerol yeast specific + 0.01 Inositol phosphorylceramide ceramide 3 24C yeast specific  (cytosol)
   Genes: AUR1 [YKL004W]

17. Inositol phosphorylceramide  ceramide 3  24C  phospholipase C
   H2O + 0.01 Inositol phosphorylceramide ceramide 3 24C yeast specific → Ceramide 3 Phytosphingosinen C240OH + H+ + 1D-myo-Inositol 1-phosphate  (cytosol)
   Genes: ISC1 [YER019W]

18. Mannose inositol phosphorylceramide synthase  ceramide 3  24C   yeast specific
   GDP-D-mannose + 0.01 Inositol phosphorylceramide ceramide 3 24C yeast specific → GDP + H+ + 0.01 Mannose inositol phosphorylceramide ceramide 3 24C yeast specific  (cytosol)
   Genes: (CSG2 [YBR036C] and SUR1 [YPL057C]) or (CSG2 [YBR036C] and CSH1 [YBR161W])

19. Mannose  inositol P 2 ceramide synthase  ceramide 3  24C   yeast specific
   0.01 Mannose inositol phosphorylceramide ceramide 3 24C yeast specific + 0.01 Phosphatidyl 1D myo inositol yeast specific → 0.01 1 2 Diacylglycerol yeast specific + 0.01 Mannose inositol P 2 ceramide ceramide 3 24C yeast specific  (cytosol)
   Genes: IPT1 [YDR072C]

20. Mannose  inositol P 2 ceramide  ceramide 3  24C  phospholipase C
   H2O + 0.01 Mannose inositol P 2 ceramide ceramide 3 24C yeast specific → Ceramide 3 Phytosphingosinen C240OH + H+ + Mannose inositol P 2  (cytosol)
   Genes: ISC1 [YER019W]

21. Mannose inositol phosphorylceramide  ceramide 3  24C  phospholipase C
   H2O + 0.01 Mannose inositol phosphorylceramide ceramide 3 24C yeast specific → Ceramide 3 Phytosphingosinen C240OH + H+ + Mannose 1D myo Inositol 1 phosphate  (cytosol)
   Genes: ISC1 [YER019W]

22. Inositol phosphorylceramide synthase  ceramide 2  24C   yeast specific
   Ceramide 2 Phytosphingosinen C240 + 0.01 Phosphatidyl 1D myo inositol yeast specific → 0.01 1 2 Diacylglycerol yeast specific + 0.01 Inositol phosphorylceramide ceramide 2 24C yeast specific  (cytosol)
   Genes: AUR1 [YKL004W]

23. Inositol phosphorylceramide  ceramide 2  24C  phospholipase C
   H2O + 0.01 Inositol phosphorylceramide ceramide 2 24C yeast specific → Ceramide 2 Phytosphingosinen C240 + H+ + 1D-myo-Inositol 1-phosphate  (cytosol)
   Genes: ISC1 [YER019W]

24. Mannose inositol phosphorylceramide synthase  ceramide 2  24C   yeast specific
   GDP-D-mannose + 0.01 Inositol phosphorylceramide ceramide 2 24C yeast specific → GDP + H+ + 0.01 Mannose inositol phosphorylceramide ceramide 2 24C yeast specific  (cytosol)
   Genes: (CSG2 [YBR036C] and SUR1 [YPL057C]) or (CSG2 [YBR036C] and CSH1 [YBR161W])

25. Mannose  inositol P 2 ceramide synthase  ceramide 2  26C   yeast specific
   0.01 Mannose inositol phosphorylceramide ceramide 2 24C yeast specific + 0.01 Phosphatidyl 1D myo inositol yeast specific → 0.01 1 2 Diacylglycerol yeast specific + 0.01 Mannose inositol P 2 ceramide ceramide 2 24C yeast specific  (cytosol)
   Genes: IPT1 [YDR072C]

26. Mannose  inositol P 2 ceramide  ceramide 2  24C  phospholipase C
   H2O + 0.01 Mannose inositol P 2 ceramide ceramide 2 24C yeast specific → Ceramide 2 Phytosphingosinen C240 + H+ + Mannose inositol P 2  (cytosol)
   Genes: ISC1 [YER019W]

27. Mannose inositol phosphorylceramide  ceramide 2  24C  phospholipase C
   H2O + 0.01 Mannose inositol phosphorylceramide ceramide 2 24C yeast specific → Ceramide 2 Phytosphingosinen C240 + H+ + Mannose 1D myo Inositol 1 phosphate  (cytosol)
   Genes: ISC1 [YER019W]

28. Ceramide 1 hydroxylase  24C
   Ceramide 1 Sphinganinen C240 + H+ + NADPH + O2 → Ceramide 2 Phytosphingosinen C240 + H2O + NADP+  (cytosol)
   Genes: SCS7 [YMR272C]

29. Inositol phosphorylceramide synthase  ceramide 1  24C   yeast specific
   Ceramide 1 Sphinganinen C240 + 0.01 Phosphatidyl 1D myo inositol yeast specific → 0.01 1 2 Diacylglycerol yeast specific + 0.01 Inositol phosphorylceramide ceramide 1 24C yeast specific  (cytosol)
   Genes: AUR1 [YKL004W]

30. Inositol phosphorylceramide  ceramide 1  24C  phospholipase C
   H2O + 0.01 Inositol phosphorylceramide ceramide 1 24C yeast specific → Ceramide 1 Sphinganinen C240 + H+ + 1D-myo-Inositol 1-phosphate  (cytosol)
   Genes: ISC1 [YER019W]

31. Mannose inositiol phophorylceramide synthase  ceramide 1  24C   yeast specific
   GDP-D-mannose + 0.01 Inositol phosphorylceramide ceramide 1 24C yeast specific → GDP + H+ + 0.01 Mannose inositol phosphorylceramide ceramide 1 24C yeast specific  (cytosol)
   Genes: (CSG2 [YBR036C] and SUR1 [YPL057C]) or (CSG2 [YBR036C] and CSH1 [YBR161W])

32. Mannose  inositol P 2 ceramide synthase  ceramide 1  24C   yeast specific
   0.01 Mannose inositol phosphorylceramide ceramide 1 24C yeast specific + 0.01 Phosphatidyl 1D myo inositol yeast specific → 0.01 1 2 Diacylglycerol yeast specific + 0.01 Mannose inositol P 2 ceramide ceramide 1 24C yeast specific  (cytosol)
   Genes: IPT1 [YDR072C]

33. Mannose  inositol P 2 ceramide  ceramide 1  24C  phospholipase C
   H2O + 0.01 Mannose inositol P 2 ceramide ceramide 1 24C yeast specific → Ceramide 1 Sphinganinen C240 + H+ + Mannose inositol P 2  (cytosol)
   Genes: ISC1 [YER019W]

34. Mannose inositol phosphorylceramide  ceramide 1  24C  phospholipase C
   H2O + 0.01 Mannose inositol phosphorylceramide ceramide 1 24C yeast specific → Ceramide 1 Sphinganinen C240 + H+ + Mannose 1D myo Inositol 1 phosphate  (cytosol)
   Genes: ISC1 [YER019W]

35. Ceramide 1 synthase  26C
   Hexacosanoyl CoA n C260CoA + Sphinganine → Ceramide 1 Sphinganinen C260 + CoA + H+  (cytosol)
   Genes: LAC1 [YKL008C] or LAG1 [YHL003C]

36. Ceramide 1 hydroxylase  26C
   Ceramide 1 Sphinganinen C260 + H+ + NADPH + O2 → Ceramide 2 Phytosphingosinen C260 + H2O + NADP+  (cytosol)
   Genes: SUR2 [YDR297W]

37. Ceramide 3 synthase  26C
   Ceramide 2 Phytosphingosinen C260 + H+ + NADPH + O2 → Ceramide 3 Phytosphingosinen C260OH + H2O + NADP+  (cytosol)
   Genes: SCS7 [YMR272C]

38. Inositol phosphorylceramide synthase  ceramide 3  26C   yeast specific
   Ceramide 3 Phytosphingosinen C260OH + 0.01 Phosphatidyl 1D myo inositol yeast specific → 0.01 1 2 Diacylglycerol yeast specific + 0.01 Inositol phosphorylceramide ceramide 3 26C yeast specific  (cytosol)
   Genes: AUR1 [YKL004W]

39. Inositol phosphorylceramide  ceramide 3  26C  phospholipase C
   H2O + 0.01 Inositol phosphorylceramide ceramide 3 26C yeast specific → Ceramide 3 Phytosphingosinen C260OH + H+ + 1D-myo-Inositol 1-phosphate  (cytosol)
   Genes: ISC1 [YER019W]

40. Mannose inositol phosphorylceramide synthase  ceramide 3  26C   yeast specific
   GDP-D-mannose + 0.01 Inositol phosphorylceramide ceramide 3 26C yeast specific → GDP + H+ + 0.01 Mannose inositol phosphorylceramide ceramide 3 26C  (cytosol)
   Genes: (CSG2 [YBR036C] and SUR1 [YPL057C]) or (CSG2 [YBR036C] and CSH1 [YBR161W])

41. Mannose  inositol P 2 ceramide synthase  ceramide 3  26C   yeast specific
   0.01 Mannose inositol phosphorylceramide ceramide 3 26C + 0.01 Phosphatidyl 1D myo inositol yeast specific → 0.01 1 2 Diacylglycerol yeast specific + 0.01 Mannose inositol P 2 ceramide ceramide 3 26C yeast specific  (cytosol)
   Genes: IPT1 [YDR072C]

42. Mannose  inositol P 2 ceramide  ceramide 3  26C  phospholipase C
   H2O + 0.01 Mannose inositol P 2 ceramide ceramide 3 26C yeast specific → Ceramide 3 Phytosphingosinen C260OH + H+ + Mannose inositol P 2  (cytosol)
   Genes: ISC1 [YER019W]

43. Mannose inositol phosphorylceramide  ceramide 3  26C  phospholipase C
   H2O + 0.01 Mannose inositol phosphorylceramide ceramide 3 26C → Ceramide 3 Phytosphingosinen C260OH + H+ + Mannose 1D myo Inositol 1 phosphate  (cytosol)
   Genes: ISC1 [YER019W]

44. Inositol phosphoryceramide synthase  ceramide 2  26C   yeast specific
   Ceramide 2 Phytosphingosinen C260 + 0.01 Phosphatidyl 1D myo inositol yeast specific → 0.01 1 2 Diacylglycerol yeast specific + 0.01 Inositol phosphorylceramide ceramide 2 26C yeast specific  (cytosol)
   Genes: AUR1 [YKL004W]

45. Inositol phosphorylceramide  ceramide 2  26C  phospholipase C
   H2O + 0.01 Inositol phosphorylceramide ceramide 2 26C yeast specific → Ceramide 2 Phytosphingosinen C260 + H+ + 1D-myo-Inositol 1-phosphate  (cytosol)
   Genes: ISC1 [YER019W]

46. Mannose inositol phosphorylceramide synthase  ceramide 2  26C   yeast specific
   GDP-D-mannose + 0.01 Inositol phosphorylceramide ceramide 2 26C yeast specific → GDP + H+ + 0.01 Mannose inositol phosphorylceramide ceramide 2 26C yeast specific  (cytosol)
   Genes: (CSG2 [YBR036C] and SUR1 [YPL057C]) or (CSG2 [YBR036C] and CSH1 [YBR161W])

47. Mannose  inositol P 2 ceramide synthase  ceramide 2  24C   yeast specific
   0.01 Mannose inositol phosphorylceramide ceramide 2 26C yeast specific + 0.01 Phosphatidyl 1D myo inositol yeast specific → 0.01 1 2 Diacylglycerol yeast specific + 0.01 Mannose inositol P 2 ceramide ceramide 2 26C yeast specific  (cytosol)
   Genes: IPT1 [YDR072C]

48. Mannose  inositol P 2 ceramide  ceramide 2  26C  phospholipase C
   H2O + 0.01 Mannose inositol P 2 ceramide ceramide 2 26C yeast specific → Ceramide 2 Phytosphingosinen C260 + H+ + Mannose inositol P 2  (cytosol)
   Genes: ISC1 [YER019W]

49. Mannose inositol phosphorylceramide  ceramide 2  26C  phospholipase C
   H2O + 0.01 Mannose inositol phosphorylceramide ceramide 2 26C yeast specific → Ceramide 2 Phytosphingosinen C260 + H+ + Mannose 1D myo Inositol 1 phosphate  (cytosol)
   Genes: ISC1 [YER019W]

50. Ceramide 1 hydroxylase  26C
   Ceramide 1 Sphinganinen C260 + H+ + NADPH + O2 → Ceramide 2 Phytosphingosinen C260 + H2O + NADP+  (cytosol)
   Genes: SCS7 [YMR272C]

51. Inositol phosphorylceramide synthase  ceramide 1  26C   yeast specific
   Ceramide 1 Sphinganinen C260 + 0.01 Phosphatidyl 1D myo inositol yeast specific → 0.01 1 2 Diacylglycerol yeast specific + 0.01 Inositol phosphorylceramide ceramide 1 26C yeast specific  (cytosol)
   Genes: AUR1 [YKL004W]

52. Inositol phosphorylceramide  ceramide 1  26C  phospholipase C
   H2O + 0.01 Inositol phosphorylceramide ceramide 1 26C yeast specific → Ceramide 1 Sphinganinen C260 + H+ + 1D-myo-Inositol 1-phosphate  (cytosol)
   Genes: ISC1 [YER019W]

53. Mannose inositol phosphorylceramide synthase  ceramide 1  26C   yeast specific
   GDP-D-mannose + 0.01 Inositol phosphorylceramide ceramide 1 26C yeast specific → GDP + H+ + 0.01 Mannose inositol phosphorylceramide ceramide 1 26C yeast specific  (cytosol)
   Genes: (CSG2 [YBR036C] and SUR1 [YPL057C]) or (CSG2 [YBR036C] and CSH1 [YBR161W])

54. Mannose  inositol P 2 ceramide synthase  ceramide 1  26C   yeast specific
   0.01 Mannose inositol phosphorylceramide ceramide 1 26C yeast specific + 0.01 Phosphatidyl 1D myo inositol yeast specific → 0.01 1 2 Diacylglycerol yeast specific + 0.01 Mannose inositol P 2 ceramide ceramide 1 26C yeast specific  (cytosol)
   Genes: IPT1 [YDR072C]

55. Mannose  inositol P 2 ceramide  ceramide 1  26C  phospholipase C
   H2O + 0.01 Mannose inositol P 2 ceramide ceramide 1 26C yeast specific → Ceramide 1 Sphinganinen C260 + H+ + Mannose inositol P 2  (cytosol)
   Genes: ISC1 [YER019W]

56. Mannose inositol phosphorylceramide  ceramide 1  26C  phospholipase C
   H2O + 0.01 Mannose inositol phosphorylceramide ceramide 1 26C yeast specific → Ceramide 1 Sphinganinen C260 + H+ + Mannose 1D myo Inositol 1 phosphate  (cytosol)
   Genes: ISC1 [YER019W]

57. Phytosphingosine synthesis, EC 1.14.13.169
   H+ + NADPH + O2 + Sphinganine → H2O + NADP+ + Phytosphingosine  (cytosol)
   Genes: SUR2 [YDR297W]

58. Ceramide 2 synthase  24C
   Phytosphingosine + Tetracosanoyl CoA n C240CoA → Ceramide 2 Phytosphingosinen C240 + CoA + H+  (cytosol)
   Genes: LAC1 [YKL008C] or LAG1 [YHL003C]

59. Ceramide 2 synthase  26C
   Hexacosanoyl CoA n C260CoA + Phytosphingosine → Ceramide 2 Phytosphingosinen C260 + CoA + H+  (cytosol)
   Genes: LAC1 [YKL008C] or LAG1 [YHL003C]

60. Sphingolipid long chain base kinase  phytosphingosine, EC 2.7.1.91
   ATP + Phytosphingosine → ADP + H+ + Phytosphingosine 1 phosphate  (cytosol)
   Genes: LCB4 [YOR171C] or LCB5 [YLR260W]

61. Phytosphingosine phosphate lyase, EC 4.1.2.27
   Phytosphingosine 1 phosphate → 2 Hydroxy hexadecanal + Ethanolamine phosphate  (cytosol)
   Genes: DPL1 [YDR294C]

62. Sphingolipid long chain base kinase  sphinganine, EC 2.7.1.91
   ATP + Sphinganine → ADP + H+ + Sphinganine 1 phosphate  (cytosol)
   Genes: LCB5 [YLR260W] or LCB4 [YOR171C]

63. Sphinganine phosphate lyase, EC 4.1.2.27
   Sphinganine 1 phosphate → Ethanolamine phosphate + Hexadecanal  (cytosol)
   Genes: DPL1 [YDR294C]